Cardiolipin Biosynthesis CL(18:1(11Z)/18:1(11Z)/18:1(9Z)/18:1(11Z)) (SMP0094019, PW095040)

Organism: Rattus norvegicus
Category: Metabolite Pathway / Metabolic

Description:
Cardiolipin (CL) is an important component of the inner mitochondrial membrane where it constitutes about 20% of the total lipid composition. It is essential for the optimal function of numerous enzymes that are involved in mitochondrial energy metabolism (Wikipedia). Cardiolipin biosynthesis occurs mainly in the mitochondria, but there also exists an alternative synthesis route for CDP-diacylglycerol that takes place in the endoplasmic reticulum. This second route may supplement this pathway. All membrane-localized enzymes are coloured dark green in the image. First, dihydroxyacetone phosphate (or glycerone phosphate) from glycolysis is used by the cytosolic enzyme glycerol-3-phosphate dehydrogenase [NAD(+)] to synthesize sn-glycerol 3-phosphate. Second, the mitochondrial outer membrane enzyme glycerol-3-phosphate acyltransferase esterifies an acyl-group to the sn-1 position of sn-glycerol 3-phosphate to form 1-acyl-sn-glycerol 3-phosphate (lysophosphatidic acid or LPA). Third, the enzyme 1-acyl-sn-glycerol-3-phosphate acyltransferase converts LPA into phosphatidic acid (PA or 1,2-diacyl-sn-glycerol 3-phosphate) by esterifying an acyl-group to the sn-2 position of the glycerol backbone. PA is then transferred to the inner mitochondrial membrane to continue cardiolipin synthesis. Fourth, magnesium-dependent phosphatidate cytidylyltransferase catalyzes the conversion of PA into CDP-diacylglycerol. Fifth, CDP-diacylglycerol--glycerol-3-phosphate 3-phosphatidyltransferase synthesizes phosphatidylglycerophosphate (PGP). Sixth, phosphatidylglycerophosphatase and protein-tyrosine phosphatase dephosphorylates PGP to form phosphatidylglycerol (PG). Last, cardiolipin synthase catalyzes the synthesis of cardiolipin by transferring a phosphatidyl group from a second CDP-diacylglycerol to PG. It requires a divalent metal cation cofactor.

Proteins:
Phosphatidate cytidylyltransferase (Cds2, G3V8W2); Phosphatidylglycerophosphatase and protein-tyrosine phosphatase 1 (Ptpmt1, G3V7B6); CDP-diacylglycerol--glycerol-3-phosphate 3-phosphatidyltransferase (Pgs1, D4A5W8); Cardiolipin synthase (CMP-forming) (Crls1, Q5U2V5); Glycerol-3-phosphate dehydrogenase [NAD(+)] (Gpd1l, D3ZAP9); Glycerol-3-phosphate acyltransferase 2, mitochondrial (Gpat2, D3ZI76); 1-acylglycerol-3-phosphate O-acyltransferase 1

Metabolites:
CDP-DG(18:1(11Z)/18:1(11Z)); CDP-DG(18:1(9Z)/18:1(11Z)); CL(18:1(11Z)/18:1(11Z)/18:1(9Z)/18:1(11Z)); Coenzyme A; Cytidine monophosphate; Cytidine triphosphate; Dihydroxyacetone phosphate; Glycerol 3-phosphate; Hydrogen Ion; LPA(18:1(11Z)/0:0); NAD; NADH; PA(18:1(11Z)/18:1(11Z)); PG(18:1(11Z)/18:1(11Z)); PGP(18:1(11Z)/18:1(11Z)); Phosphate; Pyrophosphate; Water; cis-Vaccenoyl-CoA

Reactions:
1. NADH + Dihydroxyacetone phosphate + Hydrogen Ion => NAD + Glycerol 3-phosphate; catalysed by Glycerol-3-phosphate dehydrogenase [NAD(+)], cytoplasmic (Gpd1l)
2. Glycerol 3-phosphate + cis-Vaccenoyl-CoA => Coenzyme A + LPA(18:1(11Z)/0:0); catalysed by Glycerol-3-phosphate acyltransferase 2, mitochondrial (Gpat2)
3. LPA(18:1(11Z)/0:0) + cis-Vaccenoyl-CoA => Coenzyme A + PA(18:1(11Z)/18:1(11Z)); catalysed by 1-acylglycerol-3-phosphate O-acyltransferase 1
4. Transport: PA(18:1(11Z)/18:1(11Z)) [Mitochondrial Outer Membrane] => PA(18:1(11Z)/18:1(11Z)) [Mitochondrial Inner Membrane]
5. Cytidine triphosphate + PA(18:1(11Z)/18:1(11Z)) => Pyrophosphate + CDP-DG(18:1(11Z)/18:1(11Z)); catalysed by Phosphatidate cytidylyltransferase (Cds2); EC 2.7.7.41
6. CDP-DG(18:1(11Z)/18:1(11Z)) + Glycerol 3-phosphate => Cytidine monophosphate + PGP(18:1(11Z)/18:1(11Z)); catalysed by CDP-diacylglycerol--glycerol-3-phosphate 3-phosphatidyltransferase (Pgs1); EC 2.7.8.5
7. Water + PGP(18:1(11Z)/18:1(11Z)) => Phosphate + PG(18:1(11Z)/18:1(11Z)); catalysed by Phosphatidylglycerophosphatase and protein-tyrosine phosphatase 1 (Ptpmt1)
8. CDP-DG(18:1(9Z)/18:1(11Z)) + PG(18:1(11Z)/18:1(11Z)) => Cytidine monophosphate + CL(18:1(11Z)/18:1(11Z)/18:1(9Z)/18:1(11Z)); catalysed by Cardiolipin synthase (CMP-forming) (Crls1)

Linked pathways:
Glycolysis via Dihydroxyacetone phosphate

References:
PMID 15057822, PMID 22673903, PMID 15489334, PMID 15632090